One subsystem of AGORA2 Helicobacter pylori NQ4228, a genome-scale metabolic model of Helicobacter pylori NQ4228, version 2.01: 8 reactions and 6 genes.
Reactions are grouped by the subsystem they have in other AGORA2 strains.

reaction | equation | compartment | EC | gene rule | PMID
(5-Glutamyl)-peptide:amino-acid 5-glutamyltransferase | L-3-Cyanoalanine + L-glutamate + H+ <-> gamma-Glutamyl-beta-cyanoalanine + H2O | cytoplasm | 2.3.2.2 | DV45_RS08705 | -
(5-Glutamyl)-peptide:amino-acid 5-glutamyltransferase | L-3-Cyanoalanine + L-glutamate + 2 H+ -> gamma-Glutamyl-3-aminopropiononitrile + CO2 + H2O | cytoplasm | 2.3.2.2 | DV45_RS08705 | -
Alanyl Aminopeptidase (Cys-Gly) | L-cysteinylglycine + H2O -> L-cysteine + Glycine | cytoplasm | 3.4.11.1, 3.4.11.2, 3.4.11.23, 3.4.13.-, 3.4.13.18 | DV45_RS09650 or DV45_RS07120 | -
Gamma-Glutamylcysteine Synthetase | ATP + L-cysteine + L-glutamate -> ADP + gamma-L-Glutamyl-L-cysteine + H+ + phosphate | cytoplasm | 6.3.2.2 | - | -
Glutathione Synthetase | ATP + gamma-L-Glutamyl-L-cysteine + Glycine -> ADP + Reduced glutathione + H+ + phosphate | cytoplasm | 6.3.2.3 | - | -
Glutathione:poly(4-glutamyl-cysteinyl)glycine 4-glutamylcysteinyltransferase | (gamma-Glutamylcysteine)n-glycine + Reduced glutathione <-> [Glu(-Cys)]n+1-Gly + Glycine | cytoplasm | - | WP_001254477.1 | -
Gamma-glutamyltransferase | L-cysteinylglycine + L-glutamate -> Reduced glutathione + H2O | cytoplasm | 2.3.2.2 | DV45_RS08705 | -
trypanothione:hydroperoxide oxidoreductase | N1,N8-Bis(glutathionyl)spermidine + Hydroperoxide <-> H2O + ROH + Trypanothione disulfide | cytoplasm | - | WP_000961643.1 or WP_000412964.1 | -

Subsystem: Glutathione metabolism